bin_015 (David-Lee86/min-com-choc): pyrimidine deoxyribonucleotide phosphorylation
Organism: an organism or community that the file does not name
4 reactions and 4 genes.

reaction | equation | compartment | EC | gene rule | PMID
RXN-7913: ATP:CMP phosphotransferase | ATP + dCMP → ADP + dCDP | cytosol | - | bin_015_contig14_74531_74875_+ | -
DCDPKIN-RXN: ATP:nucleoside-diphosphate phosphatransferase | ATP + dCDP → ADP + dCTP | cytosol | - | bin_015_contig11_43302_43568_+ | -
DTMPKI-RXN: ATP:dTMP phosphotransferase | ATP + dTMP → ADP + dTDP | cytosol | - | (bin_015_contig15_38704_39039_+) or (bin_015_contig15_38402_38605_+) | -
DTDPKIN-RXN: ATP:nucleoside-diphosphate phosphatransferase | ATP + dTDP → ADP + dTTP | cytosol | - | bin_015_contig11_43302_43568_+ | -

Genes: bin_015_contig14_74531_74875_+, bin_015_contig11_43302_43568_+, bin_015_contig15_38704_39039_+, bin_015_contig15_38402_38605_+